Organism: Homo sapiens
Category: Metabolic

## Reactions and transport
1. NADH + Dihydroxyacetone phosphate + Hydrogen Ion => NAD + Glycerol 3-phosphate; catalyst: Glycerol-3-phosphate dehydrogenase [NAD(+)], cytoplasmic (GPD1)
2. Isodocosanoyl-CoA + Glycerol 3-phosphate => Coenzyme A + LPA(i-22:0/0:0); catalyst: Glycerol-3-phosphate acyltransferase 1, mitochondrial (GPAM)
3. Isopentadecanoyl-CoA + LPA(i-22:0/0:0) => Coenzyme A + PA(i-22:0/i-15:0); catalyst: 1-acyl-sn-glycerol-3-phosphate acyltransferase alpha (AGPAT1)
4. Water + PA(i-22:0/i-15:0) => Phosphate + DG(i-22:0/i-15:0/0:0); catalyst: Phosphatidate phosphatase LPIN1 (LPIN1)
5. Docosanoyl-CoA + DG(i-22:0/i-15:0/0:0) => Coenzyme A + TG(i-22:0/i-15:0/22:0); catalyst: Diacylglycerol O-acyltransferase 1 (DGAT1)

## Linked pathways
Glycolysis via Dihydroxyacetone phosphate

## Proteins
Glycerol-3-phosphate acyltransferase 1, mitochondrial (GPAM, Q9HCL2); Glycerol-3-phosphate dehydrogenase [NAD(+)], cytoplasmic (GPD1, P21695); 1-acyl-sn-glycerol-3-phosphate acyltransferase alpha (AGPAT1, Q99943); Diacylglycerol O-acyltransferase 1 (DGAT1, O75907); Phosphatidate phosphatase LPIN1 (LPIN1, Q14693)

## Metabolites
Coenzyme A; DG(i-22:0/i-15:0/0:0); Dihydroxyacetone phosphate; Docosanoyl-CoA; Glycerol 3-phosphate; Hydrogen Ion; Isodocosanoyl-CoA; Isopentadecanoyl-CoA; LPA(i-22:0/0:0); NAD; NADH; PA(i-22:0/i-15:0); Phosphate; TG(i-22:0/i-15:0/22:0); Water

## Summary
A triglyceride (TG, triacylglycerol, TAG, or triacylglyceride) is an ester derived from glycerol and three fatty acids. Triglycerides are the main constituents of body fat in humans and other animals, as well as vegetable fat. They are also present in the blood to enable the bidirectional transference of adipose fat and blood glucose from the liver, and are a major component of human skin oils. (Wikipedia) De novo biosynthesis of triglycerides is also known as the phosphatidic acid pathway, and it is mainly associated with the liver and adipose tissue. All membrane-localized enzymes are coloured dark green in the image. First, dihydroxyacetone phosphate (or glycerone phosphate) from glycolysis is used by the cytosolic enzyme glycerol-3-phosphate dehydrogenase [NAD(+)] to synthesize sn-glycerol 3-phosphate. Second, the mitochondrial outer membrane enzyme glycerol-3-phosphate acyltransferase esterifies an acyl-group to the sn-1 position of sn-glycerol 3-phosphate to form 1-acyl-sn-glycerol 3-phosphate (lysophosphatidic acid or LPA). The next three steps are localized to the endoplasmic reticulum membrane. The enzyme 1-acyl-sn-glycerol-3-phosphate acyltransferase converts LPA into phosphatidic acid (1,2-diacyl-sn-glycerol 3-phosphate) by esterifying an acyl-group to the sn-2 position of the glycerol backbone. Next, magnesium-dependent phosphatidate phosphatase catalyzes the conversion of phosphatidic acid into diacylglycerol. Last, the enzyme diacylglycerol O-acyltransferase synthesizes triacylglycerol from diacylglycerol and a fatty acyl-CoA.

## References
PMID 18238778, PMID 21873652, PMID 16214399, PMID 8944226, PMID 24549054, PMID 7772607, PMID 14702039, PMID 17974005

Pathway: De Novo Triacylglycerol Biosynthesis TG(i-22:0/i-15:0/22:0) (SMP0042199, PW043103)